BPE_RA9 (Devlin-Moyer/macaw): spermidine biosynthesis II
Organism: an organism or community that the file does not name
3 reactions and 3 genes.

1. aspartate semialdehyde dehydrogenase;aspartate-semialdehyde dehydrogenase;aspartate-beta-semialdehyde dehydrogenase (ASPARTATE-SEMIALDEHYDE-DEHYDROGENASE-RXN), EC 1.2.1.11
   L-aspartate-semialdehyde + NADP+ + phosphate <=> L-aspartyl-4-phosphate + NADPH + H+  (system)
   Genes: BP1484

2. aspartate kinase;aspartokinase (ASPARTATEKIN-RXN), EC 2.7.2.4
   ATP + L-aspartate <=> ADP + L-aspartyl-4-phosphate  (system)
   Genes: BP1913

3. carboxyspermidine dehydrogenase (RXN-11566), EC 1.5.1.43
   L-aspartate-semialdehyde + NADPH + H+ + putrescine => carboxyspermidine + NADP+ + H2O  (system)
   Genes: BP0732